A KEGG organism pathway
Organism: Variovorax paradoxus EPS (Prokaryotes > Bacteria > Betaproteobacteria > Variovorax)
Projected from a reference pathway through KEGG orthologs, so not all of it need apply to this organism.

Reaction sequence 1
Step 1: D-Fructose 6-phosphate <=> D-Mannose 6-phosphate. D-Mannose 6-phosphate <=> D-Fructose 6-phosphate (R00772, EC 5.3.1.8). Catalysed by mannose-1-phosphate guanylyltransferase / mannose-6-phosphate isomerase: Varpa_2870.
Step 2: D-Mannose 6-phosphate <=> D-Mannose 1-phosphate (R01818, EC 5.4.2.8). Catalysed by phosphomannomutase: Varpa_4301.
Step 3: D-Mannose 1-phosphate => GDP-mannose. GTP + D-Mannose 1-phosphate <=> Diphosphate + GDP-mannose (R00885, EC 2.7.7.13). Catalysed by mannose-1-phosphate guanylyltransferase / mannose-6-phosphate isomerase: Varpa_2870.

Reaction sequence 2
Step 1: GDP-mannose => GDP-4-dehydro-6-deoxy-D-mannose. GDP-mannose <=> GDP-4-dehydro-6-deoxy-D-mannose + H2O (R00888, EC 4.2.1.47). Catalysed by GDPmannose 4,6-dehydratase: Varpa_2869.
Step 2: GDP-4-dehydro-6-deoxy-D-mannose <=> GDP-6-deoxy-D-mannose. GDP-6-deoxy-D-mannose + NAD+ <=> GDP-4-dehydro-6-deoxy-D-mannose + NADH + H+ (R03397, EC 1.1.1.281). Catalysed by GDP-4-dehydro-6-deoxy-D-mannose reductase: Varpa_0776. Alternatively: GDP-6-deoxy-D-mannose + NADP+ <=> GDP-4-dehydro-6-deoxy-D-mannose + NADPH + H+ (R03399, EC 1.1.1.281). Catalysed by GDP-4-dehydro-6-deoxy-D-mannose reductase: Varpa_0776.

Further reactions
* GDP-4-dehydro-6-deoxy-D-mannose => GDP-L-fucose. GDP-L-fucose + NADP+ <=> GDP-4-dehydro-6-deoxy-D-mannose + NADPH + H+ (R05692, EC 1.1.1.271). Catalysed by GDP-L-fucose synthase: Varpa_2881.
* D-Fructose => D-Fructose 6-phosphate. ATP + D-Fructose <=> ADP + D-Fructose 6-phosphate (R00760, EC 2.7.1.4). Catalysed by fructokinase: Varpa_1198.
* D-Fructose 6-phosphate => D-Fructose 1,6-bisphosphate. ATP + D-Fructose 6-phosphate <=> ADP + D-Fructose 1,6-bisphosphate (R00756, EC 2.7.1.11). Catalysed by ATP-dependent phosphofructokinase / diphosphate-dependent phosphofructokinase: Varpa_0462.
* D-Fructose 1,6-bisphosphate => D-Fructose 6-phosphate. D-Fructose 1,6-bisphosphate + H2O <=> D-Fructose 6-phosphate + Orthophosphate (R00762, EC 3.1.3.11). Catalysed by fructose-1,6-bisphosphatase I: Varpa_4381.
* D-Fructose 6-phosphate <=> D-Fructose 1,6-bisphosphate. Diphosphate + D-Fructose 6-phosphate <=> Orthophosphate + D-Fructose 1,6-bisphosphate (R00764, EC 2.7.1.90). Catalysed by ATP-dependent phosphofructokinase / diphosphate-dependent phosphofructokinase: Varpa_0462.
* D-Fructose 1,6-bisphosphate <=> D-Glyceraldehyde 3-phosphate. D-Fructose 1,6-bisphosphate <=> Glycerone phosphate + D-Glyceraldehyde 3-phosphate (R01068, EC 4.1.2.13). Catalysed by fructose-bisphosphate aldolase, class I: Varpa_2645; fructose-bisphosphate aldolase, class II: Varpa_5817.
* D-Glyceraldehyde 3-phosphate <=> Glycerone phosphate (R01015, EC 5.3.1.1). Catalysed by triosephosphate isomerase (TIM): Varpa_4027.
* D-Fructose 1-phosphate <=> Glycerone phosphate + D-Glyceraldehyde (R02568, EC 4.1.2.13). Catalysed by fructose-bisphosphate aldolase, class I: Varpa_2645; fructose-bisphosphate aldolase, class II: Varpa_5817.
* D-Mannose => D-Mannose 6-phosphate. Protein N(pi)-phospho-L-histidine + D-Mannose <=> Protein histidine + D-Mannose 6-phosphate (R02630, EC 2.7.1.191). Catalysed by mannose PTS system EIIA component: Varpa_5576.
* 2-Dehydro-3-deoxy-L-rhamnonate => 2,4-Diketo-3-deoxy-L-fuconate. 2-Dehydro-3-deoxy-L-rhamnonate + NAD+ <=> 2,4-Diketo-3-deoxy-L-fuconate + NADH + H+ (R11339, EC 1.1.1.401). Catalysed by 2-dehydro-3-deoxy-L-rhamnonate dehydrogenase (NAD+): Varpa_0812, Varpa_4230.
* L-Sorbose => D-Sorbitol. D-Sorbitol + FAD <=> FADH2 + L-Sorbose (R02925, EC 1.1.99.21). Catalysed by D-sorbitol/glycerol dehydrogenase (acceptor) large subunit: Varpa_1196.
* L-Fucono-1,5-lactone => L-Fuconate. L-Fucono-1,5-lactone + H2O <=> L-Fuconate (R10689, EC 3.1.1.120). Catalysed by L-fucono-1,5-lactonase: Varpa_1433.
* L-Fuconate => 2-Dehydro-3-deoxy-L-fuconate. L-Fuconate <=> 2-Dehydro-3-deoxy-L-fuconate + H2O (R03688, EC 4.2.1.68). Catalysed by L-fuconate dehydratase: Varpa_1437.
* 2-Dehydro-3-deoxy-L-fuconate => 2,4-Diketo-3-deoxy-L-fuconate. 2-Dehydro-3-deoxy-L-fuconate + NAD+ <=> 2,4-Diketo-3-deoxy-L-fuconate + NADH + H+ (R10690, EC 1.1.1.434). Catalysed by 2-dehydro-3-deoxy-L-fuconate 4-dehydrogenase: Varpa_1432, Varpa_0811.
* beta-L-Fucopyranose => L-Fucono-1,5-lactone. beta-L-Fucopyranose + NADP+ <=> L-Fucono-1,5-lactone + NADPH + H+ (R13105, EC 1.1.1.435). Catalysed by L-fucose dehydrogenase: Varpa_1438.
* Mannitol <=> D-Fructose. Mannitol + NAD+ <=> D-Fructose + NADH + H+ (R00868, EC 1.1.1.11). Catalysed by D-arabinitol 4-dehydrogenase: Varpa_1195.

Name of this pathway: Fructose and mannose metabolism - Variovorax paradoxus EPS
KEGG pathway vpe00051
Class: Metabolism > Carbohydrate metabolism

Modules complete in this genome
* GDP-L-Fuc biosynthesis, GDP-Man => GDP-L-Fuc (M01016)
* GDP-Man biosynthesis, Fru-6P => GDP-Man (M01000)
* GDP-D-Rha biosynthesis, GDP-Man => GDP-D-Rha (M01018)
